Pentose and glucuronate interconversions in Acinetobacter baumannii ABIsac ColiR
Subsystem of AGORA2 Acinetobacter baumannii ABIsac ColiR, a genome-scale metabolic model of Acinetobacter baumannii ABIsac ColiR, version 2.01. It holds 4 reactions and 5 genes.

1. 2,5-dioxopentanoate:NADP+ 5-oxidoreductase (25DOPOX), EC 1.2.1.3, 1.2.1.26
   2,5-Dioxopentanoate + Water + Nicotinamide adenine dinucleotide phosphate <=> 2-Oxoglutarate + 2 proton + Nicotinamide adenine dinucleotide phosphate - reduced  (cytosol)
   Genes: BN50_RS09800 or BN50_RS06725

2. arabinose-5-phosphate isomerase (A5PISO), EC 5.3.1.13
   D-ribulose 5-phosphate(2-) <=> D-Arabinose 5-phosphate  (cytosol)
   Genes: BN50_RS06215

3. L-ribulose-5-phosphate 3-epimerase (RB5PE), EC 5.1.3.22, 5.-.-.-
   L-Ribulose 5-phosphate <=> L-Xylulose 5-phosphate  (cytosol)
   Genes: 1200351.3.677_38.peg

4. D-Xylonate hydro-lyase (XYLTH), EC 4.2.1.82
   D-Xylonate => 2-Dehydro-3-deoxy-D-xylonate + Water  (cytosol)
   Genes: BN50_RS09795

Genes: BN50_RS09800, BN50_RS06725, BN50_RS06215, 1200351.3.677_38.peg, BN50_RS09795